TCA cycle in an organism or community that the file does not name
Subsystem of 1056_or_mb1_mdr_rdr_dp_mb2_lib_bz_fix (JorgeAEP/JorgeEspejel_MasterThesis), a genome-scale metabolic model of an organism or community that the file does not name. It holds 3 reactions and 3 genes.
The model file names no subsystems; reactions are grouped by the subsystem or pathway that their identifiers have in BiGG, VMH, KEGG or MetaCyc, so a group may be only a fragment of its pathway.

1. Pyruvate carboxylase, EC 6.4.1.1
   ATP + Bicarbonate + Pyruvate => ADP + H+ + Oxaloacetate + Phosphate  (cytosol)
   Genes: LGNGDG_01580
   Rhea 20844, 20845; KEGG R00344; MetaNetX MNXR102391

2. Pyruvate dehydrogenase (dihydrolipoamide dehydrogenase) reversible, EC 1.8.1.4
   Dihydrolipoamide + Nicotinamide adenine dinucleotide => H+ + Lipoamide + Nicotinamide adenine dinucleotide - reduced  (cytosol)
   Genes: LGNGDG_03990
   Rhea 33059, 33060; KEGG R01698; MetaNetX MNXR100066

3. Oxoglutarate dehydrogenase (lipoamide), EC 1.2.4.2
   2-Oxoglutarate + H+ + Lipoamide <=> CO2 + S Succinyldihydrolipoamide  (cytosol)
   Genes: LGNGDG_03988
   MetaNetX MNXR95657